One subsystem of AGORA2 Escherichia coli KTE115, a genome-scale metabolic model of Escherichia coli KTE115, version 2.01: 3 reactions and 10 genes.

- 2 H+ + 2 superoxide → Hydrogen peroxide + O2 in the cytosol. Superoxide Dismutase (EC 1.15.1.1), encoded by A1Y1_RS03475 or (WP_000007283.1 or A1Y1_RS15030) or A1Y1_RS15080 or WP_001297064.1 or WP_001298528.1. KEGG R00275; MetaNetX MNXR104498.
- Hydrogen peroxide + Reduced thioredoxin → 2 H2O + Oxidized thioredoxin in the cytosol. hydrogen peroxide reductase (thioredoxin) (EC 1.11.1.7), encoded by WP_001551686.1 or A1Y1_RS04160. MetaNetX MNXR84323.
- 2 Hydrogen peroxide → 2 H2O + O2 in the cytosol. Hydrogen-Peroxide:Hydrogen-Peroxide Oxidoreductase Ec:1.11.1.6, encoded by (A1Y1_RS14655 or A1Y1_RS03255) or (A1Y1_RS14655 or A1Y1_RS03255). MetaNetX MNXR1045.

Subsystem: ROS detoxification